A KEGG organism pathway
Organism: Sulfurospirillum diekertiae ACSTCE (Prokaryotes > Bacteria > Campylobacterota > Sulfurospirillum)
Projected from a reference pathway through KEGG orthologs, so not all of it need apply to this organism.
Only part of this genome's gene assignments is listed here. (part 2 of 2)

## Further reactions
* Chorismate <=> Prephenate (R01715, EC 5.4.99.5). Catalysed by chorismate mutase / prephenate dehydratase: pheA (FA592_08320).
* Prephenate <=> Phenylpyruvate. Prephenate <=> Phenylpyruvate + H2O + CO2 (R01373, EC 4.2.1.51). Catalysed by chorismate mutase / prephenate dehydratase: pheA.
* Phenylpyruvate <=> L-Phenylalanine. L-Phenylalanine + 2-Oxoglutarate <=> Phenylpyruvate + L-Glutamate (R00694, EC 2.6.1.1, 2.6.1.9). Catalysed by aspartate aminotransferase: FA592_00620; histidinol-phosphate aminotransferase: FA592_08325.
* L-Arogenate <=> L-Phenylalanine. L-Arogenate <=> L-Phenylalanine + H2O + CO2 (R00691, EC 4.2.1.51). Catalysed by chorismate mutase / prephenate dehydratase: pheA.
* trans,trans-Farnesyl diphosphate <=> di-trans,poly-cis-Undecaprenyl diphosphate. trans,trans-Farnesyl diphosphate + 8 Isopentenyl diphosphate <=> di-trans,poly-cis-Undecaprenyl diphosphate + 8 Diphosphate (R06447, EC 2.5.1.31). Catalysed by undecaprenyl diphosphate synthase: uppS (FA592_09820).
* trans,trans-Farnesyl diphosphate <=> all-trans-Octaprenyl diphosphate. trans,trans-Farnesyl diphosphate + 5 Isopentenyl diphosphate <=> all-trans-Octaprenyl diphosphate + 5 Diphosphate (R09248, EC 2.5.1.90). Catalysed by octaprenyl-diphosphate synthase: FA592_00960.
* Acyl-carrier protein + Malonyl-CoA <=> Malonyl-[acyl-carrier protein]. Malonyl-CoA + Acyl-carrier protein <=> CoA + Malonyl-[acyl-carrier protein] (R01626, EC 2.3.1.39). Catalysed by [acyl-carrier-protein] S-malonyltransferase: fabD (FA592_10220).
* Acetyl-CoA <=> Malonyl-CoA. ATP + Acetyl-CoA + HCO3- <=> ADP + Orthophosphate + Malonyl-CoA (R00742, EC 6.4.1.2). Catalysed by acetyl-CoA carboxylase, biotin carboxylase subunit: FA592_06710; acetyl-CoA carboxylase carboxyl transferase subunit alpha: accA (FA592_04010); acetyl-CoA carboxylase carboxyl transferase subunit beta: FA592_10255; acetyl-CoA carboxylase biotin carboxyl carrier protein: accB (FA592_06715).
* Acetaldehyde <=> Acetate. Acetaldehyde + NAD+ + H2O <=> Acetate + NADH + H+ (R00710, EC 1.2.1.3). Catalysed by aldehyde dehydrogenase (NAD+): FA592_08015.
* Acetate <=> Acetyl-CoA. ATP + Acetate + CoA <=> AMP + Diphosphate + Acetyl-CoA (R00235, EC 6.2.1.1). Catalysed by acetyl-CoA synthetase: acs (FA592_02285).
* Acetaldehyde <=> Acetate. Acetaldehyde + NADP+ + H2O <=> Acetate + NADPH + H+ (R00711, EC 1.2.1.-). Catalysed by aldehyde dehydrogenase: FA592_06325.
* Malonyl-CoA <=> Dodecanoyl-[acyl-carrier protein]. Malonyl-CoA + Acetyl-CoA <=> Dodecanoyl-[acyl-carrier protein] (R11671). Catalysed by 3-oxoacyl-[acyl-carrier protein] reductase: fabG (FA592_05840); enoyl-[acyl-carrier protein] reductase I: fabI (FA592_09725); [acyl-carrier-protein] S-malonyltransferase: fabD.
* L-Aspartate <=> Oxaloacetate. L-Aspartate + 2-Oxoglutarate <=> Oxaloacetate + L-Glutamate (R00355, EC 2.6.1.1). Catalysed by aspartate aminotransferase: FA592_00620.
* Oxaloacetate <=> Phosphoenolpyruvate. ATP + Oxaloacetate <=> ADP + Phosphoenolpyruvate + CO2 (R00341, EC 4.1.1.49). Catalysed by phosphoenolpyruvate carboxykinase (ATP): pckA (FA592_10665).
* Pyruvate <=> Phosphoenolpyruvate. ATP + Pyruvate + H2O <=> AMP + Phosphoenolpyruvate + Orthophosphate (R00199, EC 2.7.9.2). Catalysed by pyruvate, water dikinase: ppsA (FA592_00390).
* Pyruvate <=> Phosphoenolpyruvate. ATP + Pyruvate <=> ADP + Phosphoenolpyruvate (R00200, EC 2.7.1.40). Catalysed by pyruvate kinase: pyk (FA592_10100).
* Pyruvate <=> Acetyl-CoA. 2 Reduced ferredoxin + Acetyl-CoA + CO2 + 2 H+ <=> 2 Oxidized ferredoxin + Pyruvate + CoA (R01196, EC 1.2.7.1, 1.2.7.11). Catalysed by 2-oxoglutarate/2-oxoacid ferredoxin oxidoreductase subunit alpha: FA592_13365; pyruvate-ferredoxin/flavodoxin oxidoreductase: nifJ (FA592_04490).
* 4-Coumarate <=> 4-Hydroxystyrene. 4-Coumarate <=> 4-Hydroxystyrene + CO2 (R02952, EC 4.1.1.102). Catalysed by flavin prenyltransferase: FA592_00680.
* L-Tyrosine <=> 3-(4-Hydroxyphenyl)pyruvate. L-Tyrosine + 2-Oxoglutarate <=> 3-(4-Hydroxyphenyl)pyruvate + L-Glutamate (R00734, EC 2.6.1.1, 2.6.1.9). Catalysed by aspartate aminotransferase: FA592_00620; histidinol-phosphate aminotransferase: FA592_08325.
* Dimethylallyl diphosphate <=> 1-Hydroxy-2-methyl-2-butenyl 4-diphosphate. Dimethylallyl diphosphate + 2 Oxidized ferredoxin + H2O <=> 1-Hydroxy-2-methyl-2-butenyl 4-diphosphate + 2 Reduced ferredoxin + 2 H+ (R08210, EC 1.17.7.4). Catalysed by 4-hydroxy-3-methylbut-2-en-1-yl diphosphate reductase: FA592_10695.
* Chorismate <=> 3-[(1-Carboxyvinyl)oxy]benzoate. Chorismate <=> 3-[(1-Carboxyvinyl)oxy]benzoate + H2O (R10666, EC 4.2.1.151). Catalysed by chorismate dehydratase: FA592_06680.
* 3-[(1-Carboxyvinyl)oxy]benzoate <=> 6-Amino-6-deoxyfutalosine. S-Adenosyl-L-methionine + 3-[(1-Carboxyvinyl)oxy]benzoate + H2O <=> 6-Amino-6-deoxyfutalosine + L-Methionine + HCO3- (R10667, EC 2.5.1.120). Catalysed by aminodeoxyfutalosine synthase: mqnE (FA592_03180).
* 6-Amino-6-deoxyfutalosine <=> Dehypoxanthine futalosine. 6-Amino-6-deoxyfutalosine + H2O <=> Dehypoxanthine futalosine + Adenine (R10668, EC 3.2.2.30). Catalysed by adenosylhomocysteine/aminodeoxyfutalosine nucleosidase: FA592_10225.
* Cyclic dehypoxanthine futalosine <=> 1,4-Dihydroxy-6-naphthoate. Cyclic dehypoxanthine futalosine <=> 1,4-Dihydroxy-6-naphthoate + Glycerone (R08589, EC 4.1.99.29). Catalysed by 5,8-dihydroxy-2-naphthoate synthase: FA592_06855.
* 2-Oxoglutarate <=> Succinyl-CoA. 2 Reduced ferredoxin + Succinyl-CoA + CO2 + 2 H+ <=> 2 Oxidized ferredoxin + 2-Oxoglutarate + CoA (R01197, EC 1.2.7.11, 1.2.7.3). Catalysed by 2-oxoglutarate/2-oxoacid ferredoxin oxidoreductase subunit alpha: FA592_13365.
* L-Glutamate <=> 2-Oxoglutarate. 2 L-Glutamate + NADP+ <=> L-Glutamine + 2-Oxoglutarate + NADPH + H+ (R00114, EC 1.4.1.13). Catalysed by glutamate synthase (NADPH) large chain: gltB (FA592_10240).
* L-Glutamate <=> L-Glutamyl 5-phosphate. ATP + L-Glutamate <=> ADP + L-Glutamyl 5-phosphate (R00239, EC 2.7.2.11). Catalysed by glutamate 5-kinase: proB (FA592_10120).
* L-Glutamate <=> N-Acetyl-L-glutamate. Acetyl-CoA + L-Glutamate <=> CoA + N-Acetyl-L-glutamate (R00259, EC 2.3.1.1). Catalysed by amino-acid N-acetyltransferase: FA592_11040; glutamate N-acetyltransferase / amino-acid N-acetyltransferase: argJ (FA592_02470).
* N-Acetyl-L-glutamate <=> N-Acetyl-L-glutamate 5-phosphate. ATP + N-Acetyl-L-glutamate <=> ADP + N-Acetyl-L-glutamate 5-phosphate (R02649, EC 2.7.2.8). Catalysed by acetylglutamate kinase: argB (FA592_01080).
* 3-Phospho-D-glycerate <=> 3-Phospho-D-glyceroyl phosphate. ATP + 3-Phospho-D-glycerate <=> ADP + 3-Phospho-D-glyceroyl phosphate (R01512, EC 2.7.2.3). Catalysed by phosphoglycerate kinase: FA592_09715.
* 3-Phospho-D-glycerate <=> 3-Phosphonooxypyruvate. 3-Phospho-D-glycerate + NAD+ <=> 3-Phosphonooxypyruvate + NADH + H+ (R01513, EC 1.1.1.95). Catalysed by D-3-phosphoglycerate dehydrogenase / 2-oxoglutarate reductase: FA592_10710.
* L-Serine <=> Pyruvate. L-Serine <=> Pyruvate + Ammonia (R00220, EC 4.3.1.17, 4.3.1.19). Catalysed by L-serine dehydratase: FA592_12025; threonine dehydratase: FA592_00440.
* L-Serine <=> O-Phospho-L-serine. O-Phospho-L-serine + H2O <=> L-Serine + Orthophosphate (R00582, EC 3.1.3.3). Catalysed by phosphoserine phosphatase: serB (FA592_08285).
* L-Cystathionine <=> L-Homocysteine. L-Cystathionine + H2O <=> L-Homocysteine + Ammonia + Pyruvate (R01286, EC 4.4.1.13). Catalysed by cysteine-S-conjugate beta-lyase: FA592_01600.
* L-Homocysteine <=> L-Methionine. 5-Methyltetrahydrofolate + L-Homocysteine <=> Tetrahydrofolate + L-Methionine (R00946, EC 2.1.1.13). Catalysed by 5-methyltetrahydrofolate--homocysteine methyltransferase: metH (FA592_01840).
* 2-(2'-Methylthio)ethylmalic acid <=> 3-(2'-Methylthio)ethylmalic acid (R08620, EC 4.2.1.170). Catalysed by 3-isopropylmalate/(R)-2-methylmalate dehydratase large subunit: leuC.
* 2-Oxo-5-methylthiopentanoic acid <=> Homomethionine. 2-Oxo-5-methylthiopentanoic acid + L-Amino acid <=> Homomethionine + 2-Oxo acid (R08622, EC 2.6.1.-). Catalysed by branched-chain amino acid aminotransferase: FA592_08155.
* L-Homocysteine <=> L-Methionine. 5-Methyltetrahydropteroyltri-L-glutamate + L-Homocysteine <=> Tetrahydropteroyltri-L-glutamate + L-Methionine (R04405, EC 2.1.1.14). Catalysed by 5-methyltetrahydropteroyltriglutamate--homocysteine methyltransferase: metE (FA592_11795).
* L-Homocysteine <=> L-Methionine. S-Methyl-L-methionine + L-Homocysteine <=> 2 L-Methionine (R11063, EC 2.1.1.10). Catalysed by homocysteine S-methyltransferase: FA592_12425.
* 2-Phospho-D-glycerate <=> Phosphoenolpyruvate. 2-Phospho-D-glycerate <=> Phosphoenolpyruvate + H2O (R00658, EC 4.2.1.11). Catalysed by enolase 1/2/3: eno (FA592_06845).
* 2-Phospho-D-glycerate <=> 3-Phospho-D-glycerate (R01518, EC 5.4.2.12). Catalysed by 2,3-bisphosphoglycerate-independent phosphoglycerate mutase: FA592_04030.
* Ammonia <=> L-Glutamine. L-Glutamine + H2O <=> L-Glutamate + Ammonia (R00256, EC 3.5.1.2, 6.3.5.5). Catalysed by carbamoyl-phosphate synthase large subunit: carB; carbamoyl-phosphate synthase small subunit: carA; phosphoribosylformylglycinamidine synthase subunit PurQ / glutaminase: purQ (FA592_01370).
* L-Proline <=> (S)-1-Pyrroline-5-carboxylate. L-Proline + NAD+ <=> (S)-1-Pyrroline-5-carboxylate + NADH + H+ (R01248, EC 1.5.1.2). Catalysed by pyrroline-5-carboxylate reductase: proC (FA592_03470).
* L-Proline <=> (S)-1-Pyrroline-5-carboxylate. L-Proline + NADP+ <=> (S)-1-Pyrroline-5-carboxylate + NADPH + H+ (R01251, EC 1.5.1.2). Catalysed by pyrroline-5-carboxylate reductase: proC.
* Links D-Glyceraldehyde and D-Glycerate. D-Glyceraldehyde + NAD+ + H2O <=> D-Glycerate + NADH + H+ (R01752, EC 1.2.1.3). Catalysed by aldehyde dehydrogenase (NAD+): FA592_08015.
* CDP-diacylglycerol <=> Phosphatidylserine. CDP-diacylglycerol + L-Serine <=> CMP + Phosphatidylserine (R01800, EC 2.7.8.8). Catalysed by CDP-diacylglycerol---serine O-phosphatidyltransferase: pssA (FA592_03700).
* 1,2-Diacyl-sn-glycerol <=> Phosphatidate. ATP + 1,2-Diacyl-sn-glycerol <=> ADP + Phosphatidate (R02240, EC 2.7.1.107). Catalysed by diacylglycerol kinase (ATP): FA592_07725.
* Phosphatidylcholine <=> (9Z,12Z,15Z)-Octadecatrienoic acid. Phosphatidylcholine + H2O <=> 1-Acyl-sn-glycero-3-phosphocholine + (9Z,12Z,15Z)-Octadecatrienoic acid (R07859, EC 3.1.1.4). Catalysed by phospholipase A1/A2: FA592_07000.
* Phosphatidylcholine <=> (9Z,12Z,15Z)-Octadecatrienoic acid. Phosphatidylcholine + H2O <=> 2-Acyl-sn-glycero-3-phosphocholine + (9Z,12Z,15Z)-Octadecatrienoic acid (R07860, EC 3.1.1.32). Catalysed by phospholipase A1/A2: FA592_07000.
* ADP <=> ATP. ATP + NDP <=> ADP + Nucleoside triphosphate (R00331, EC 2.7.4.6). Catalysed by nucleoside-diphosphate kinase: ndk (FA592_08370).
* N-Acetyl-L-glutamate 5-semialdehyde <=> N-Acetyl-L-glutamate 5-phosphate. N-Acetyl-L-glutamate 5-semialdehyde + Orthophosphate + NADP+ <=> N-Acetyl-L-glutamate 5-phosphate + NADPH + H+ (R03443, EC 1.2.1.38). Catalysed by N-acetyl-gamma-glutamyl-phosphate reductase: FA592_08250.
* sn-Glycerol 3-phosphate <=> 1-Acyl-sn-glycerol 3-phosphate. Acyl phosphate + sn-Glycerol 3-phosphate <=> 1-Acyl-sn-glycerol 3-phosphate + Orthophosphate (R12241, EC 2.3.1.275). Catalysed by acyl phosphate:glycerol-3-phosphate acyltransferase: plsY (FA592_08465).
* D-Ribulose 5-phosphate <=> D-Xylulose 5-phosphate (R01529, EC 5.1.3.1). Catalysed by ribulose-phosphate 3-epimerase: rpe (FA592_02460).
* 2-Polyprenyl-6-methoxy-1,4-benzoquinone <=> 2-Polyprenyl-3-methyl-6-methoxy-1,4-benzoquinone. 2-Polyprenyl-6-methoxy-1,4-benzoquinone + S-Adenosyl-L-methionine <=> 2-Polyprenyl-3-methyl-6-methoxy-1,4-benzoquinone + S-Adenosyl-L-homocysteine (R08774). Catalysed by demethylmenaquinone methyltransferase / 2-methoxy-6-polyprenyl-1,4-benzoquinol methylase: ubiE.
* D-Fructose 1,6-bisphosphate <=> Glycerone phosphate + D-Glyceraldehyde 3-phosphate (R01068, EC 4.1.2.13). Catalysed by fructose-bisphosphate aldolase, class II: fbaA (FA592_01020).
* D-Glyceraldehyde 3-phosphate <=> Glycerone phosphate (R01015, EC 5.3.1.1). Catalysed by triosephosphate isomerase (TIM): FA592_09720.
* D-Glyceraldehyde 3-phosphate <=> 3-Phospho-D-glyceroyl phosphate. D-Glyceraldehyde 3-phosphate + Orthophosphate + NAD+ <=> 3-Phospho-D-glyceroyl phosphate + NADH + H+ (R01061, EC 1.2.1.12). Catalysed by glyceraldehyde 3-phosphate dehydrogenase (phosphorylating): gap (FA592_09710).
* D-Glyceraldehyde 3-phosphate + D-Fructose 6-phosphate <=> D-Erythrose 4-phosphate + D-Xylulose 5-phosphate. D-Fructose 6-phosphate + D-Glyceraldehyde 3-phosphate <=> D-Erythrose 4-phosphate + D-Xylulose 5-phosphate (R01067, EC 2.2.1.1). Catalysed by transketolase: tkt (FA592_04705).
* D-Glyceraldehyde 3-phosphate + Sedoheptulose 7-phosphate <=> D-Xylulose 5-phosphate + D-Ribose 5-phosphate. Sedoheptulose 7-phosphate + D-Glyceraldehyde 3-phosphate <=> D-Ribose 5-phosphate + D-Xylulose 5-phosphate (R01641, EC 2.2.1.1). Catalysed by transketolase: tkt.
* D-Ribose 5-phosphate <=> 5-Phospho-alpha-D-ribose 1-diphosphate. ATP + D-Ribose 5-phosphate <=> AMP + 5-Phospho-alpha-D-ribose 1-diphosphate (R01049, EC 2.7.6.1). Catalysed by ribose-phosphate pyrophosphokinase: FA592_08880.
* D-Ribose 5-phosphate <=> D-Ribulose 5-phosphate (R01056, EC 5.3.1.6). Catalysed by ribose 5-phosphate isomerase B: rpiB (FA592_11860).
* D-Fructose 6-phosphate <=> D-Fructose 1,6-bisphosphate. D-Fructose 1,6-bisphosphate + H2O <=> D-Fructose 6-phosphate + Orthophosphate (R00762, EC 3.1.3.11). Catalysed by fructose-1,6-bisphosphatase I: FA592_11080.
* Indole <=> L-Tryptophan. L-Serine + Indole <=> L-Tryptophan + H2O (R00674, EC 4.2.1.20). Catalysed by tryptophan synthase alpha chain: FA592_09600; tryptophan synthase beta chain: trpB.
* Urea <=> Urea-1-carboxylate. ATP + Urea + HCO3- <=> ADP + Orthophosphate + Urea-1-carboxylate (R00774, EC 6.3.4.6). Catalysed by urea/guanidine carboxylase: uca (FA592_05960).
* Urea-1-carboxylate <=> CO2. Urea-1-carboxylate + H2O <=> 2 CO2 + 2 Ammonia (R00005, EC 3.5.1.54). Catalysed by allophanate hydrolase: atzF (FA592_05950).
* L-Arginine <=> Agmatine. L-Arginine <=> Agmatine + CO2 (R00566, EC 4.1.1.19). Catalysed by arginine decarboxylase: speA (FA592_00660).
* Agmatine <=> N-Carbamoylputrescine. Agmatine + H2O <=> N-Carbamoylputrescine + Ammonia (R01416, EC 3.5.3.12). Catalysed by agmatine deiminase: FA592_02310.
* N1-[(S)-3-amino-3-carboxypropyl]agmatine <=> N1-(3-Aminopropyl)agmatine. N1-[(S)-3-amino-3-carboxypropyl]agmatine <=> N1-(3-Aminopropyl)agmatine + CO2 (R13284, EC 4.1.1.127). Catalysed by carboxyaminopropylagmatine decarboxylase: nspC (FA592_06020).
* (S)-Malate <=> Oxaloacetate. (S)-Malate + Quinone <=> Oxaloacetate + Hydroquinone (R00361, EC 1.1.5.4). Catalysed by malate dehydrogenase (quinone): FA592_10065.
* (S)-Malate <=> Fumarate. (S)-Malate <=> Fumarate + H2O (R01082, EC 4.2.1.2). Catalysed by fumarate hydratase subunit alpha: FA592_00745; fumarate hydratase subunit beta: FA592_00740; fumarate hydratase, class II: fumC (FA592_13460).
* D-Glucose 1-phosphate <=> alpha-D-Glucose 6-phosphate (R00959, EC 5.4.2.2). Catalysed by phosphomannomutase / phosphoglucomutase: FA592_03840.
* alpha-D-Glucose 6-phosphate <=> beta-D-Glucose 6-phosphate (R02739, EC 5.1.3.15, 5.3.1.9). Catalysed by glucose-6-phosphate 1-epimerase: FA592_13200; glucose-6-phosphate isomerase: FA592_13230.
* alpha-D-Glucose 6-phosphate <=> beta-D-Fructose 6-phosphate (R02740, EC 5.3.1.9). Catalysed by glucose-6-phosphate isomerase: FA592_13230.
* alpha-D-Glucose 6-phosphate <=> D-Fructose 6-phosphate (R13199, EC 5.3.1.9). Catalysed by glucose-6-phosphate isomerase: FA592_13230.
* D-Glucose 1-phosphate <=> D-Glucose 6-phosphate (R08639, EC 5.4.2.2). Catalysed by phosphomannomutase / phosphoglucomutase: FA592_03840.
* D-Glucose 6-phosphate <=> D-Fructose 6-phosphate (R00771, EC 5.3.1.9). Catalysed by glucose-6-phosphate isomerase: FA592_13230.
* L-Homoserine <=> O-Succinyl-L-homoserine. Succinyl-CoA + L-Homoserine <=> CoA + O-Succinyl-L-homoserine (R01777, EC 2.3.1.46). Catalysed by homoserine O-acetyltransferase/O-succinyltransferase: FA592_10015.
* Succinate <=> Succinyl-CoA. ATP + Succinate + CoA <=> ADP + Orthophosphate + Succinyl-CoA (R00405, EC 6.2.1.5). Catalysed by succinyl-CoA synthetase alpha subunit: sucD (FA592_13355); succinyl-CoA synthetase beta subunit: sucC (FA592_13350).
* Succinate <=> Fumarate. Quinone + Succinate <=> Hydroquinone + Fumarate (R02164, EC 1.3.5.1). Catalysed by succinate dehydrogenase flavoprotein subunit: FA592_09560; succinate dehydrogenase iron-sulfur subunit: FA592_09565; succinate dehydrogenase subunit C: FA592_09555.
* L-Threonine <=> 2-Oxobutanoate. L-Threonine <=> 2-Oxobutanoate + Ammonia (R00996, EC 4.3.1.19). Catalysed by threonine dehydratase: FA592_00440.
* Aminofructose 6-phosphate <=> Iminoerythrose 4-phosphate. Aminofructose 6-phosphate + D-Ribose 5-phosphate <=> Iminoerythrose 4-phosphate + Sedoheptulose 7-phosphate (R06590, EC 2.2.1.1). Catalysed by transketolase: tkt.
* AMP <=> ADP. ATP + AMP <=> 2 ADP (R00127, EC 2.7.4.3). Catalysed by adenylate kinase: FA592_10965.
* IMP <=> 1-(5'-Phosphoribosyl)-5-formamido-4-imidazolecarboxamide. IMP + H2O <=> 1-(5'-Phosphoribosyl)-5-formamido-4-imidazolecarboxamide (R01127, EC 3.5.4.10). Catalysed by phosphoribosylaminoimidazolecarboxamide formyltransferase / IMP cyclohydrolase: purH (FA592_01575).
* IMP <=> Xanthosine 5'-phosphate. IMP + NAD+ + H2O <=> Xanthosine 5'-phosphate + NADH + H+ (R01130, EC 1.1.1.205). Catalysed by IMP dehydrogenase: guaB (FA592_10010).
* Xanthosine 5'-phosphate <=> Xanthine. Xanthosine 5'-phosphate + Diphosphate <=> Xanthine + 5-Phospho-alpha-D-ribose 1-diphosphate (R02142, EC 2.4.2.22). Catalysed by xanthine phosphoribosyltransferase: FA592_03170.
* Xanthosine 5'-phosphate <=> Xanthosine. Xanthosine 5'-phosphate + H2O <=> Xanthosine + Orthophosphate (R02719, EC 3.1.3.5). Catalysed by 5'/3'-nucleotidase: surE (FA592_08235).
* Xanthosine <=> Xanthine. Xanthosine + Orthophosphate <=> Xanthine + alpha-D-Ribose 1-phosphate (R02297, EC 2.4.2.1). Catalysed by purine/pyrimidine-nucleoside phosphorylase: FA592_01925.
* L-Asparagine <=> L-Aspartate. L-Asparagine + H2O <=> L-Aspartate + Ammonia (R00485, EC 3.5.1.1). Catalysed by L-asparaginase: FA592_09805.
* Sulfate <=> Adenylyl sulfate. ATP + Sulfate <=> Diphosphate + Adenylyl sulfate (R00529, EC 2.7.7.4). Catalysed by sulfate adenylyltransferase subunit 1: FA592_06595; sulfate adenylyltransferase subunit 2: FA592_06590; sulfate adenylyltransferase: FA592_03405.
* (S)-Lactate <=> Pyruvate. (S)-Lactate + NAD+ <=> Pyruvate + NADH + H+ (R00703, EC 1.1.1.27). Catalysed by L-lactate dehydrogenase: FA592_09040.
* 5-Phosphoribosylamine <=> 5-Phospho-alpha-D-ribose 1-diphosphate. 5-Phosphoribosylamine + Diphosphate + L-Glutamate <=> L-Glutamine + 5-Phospho-alpha-D-ribose 1-diphosphate + H2O (R01072, EC 2.4.2.14). Catalysed by amidophosphoribosyltransferase: FA592_08125.
* L-Leucine <=> 4-Methyl-2-oxopentanoate. L-Leucine + 2-Oxoglutarate <=> 4-Methyl-2-oxopentanoate + L-Glutamate (R01090, EC 2.6.1.42). Catalysed by branched-chain amino acid aminotransferase: FA592_08155.
* N-Acetylornithine <=> N-Acetyl-L-glutamate 5-semialdehyde. N-Acetylornithine + 2-Oxoglutarate <=> N-Acetyl-L-glutamate 5-semialdehyde + L-Glutamate (R02283, EC 2.6.1.11). Catalysed by acetylornithine/N-succinyldiaminopimelate aminotransferase: FA592_12040.
* 5-Phosphoribosylamine <=> 5'-Phosphoribosylglycinamide. ATP + 5-Phosphoribosylamine + Glycine <=> ADP + Orthophosphate + 5'-Phosphoribosylglycinamide (R04144, EC 6.3.4.13). Catalysed by phosphoribosylamine---glycine ligase: purD (FA592_10620).
* 5'-Phosphoribosylglycinamide <=> 5'-Phosphoribosyl-N-formylglycinamide. 10-Formyltetrahydrofolate + 5'-Phosphoribosylglycinamide <=> Tetrahydrofolate + 5'-Phosphoribosyl-N-formylglycinamide (R04325, EC 2.1.2.2). Catalysed by phosphoribosylglycinamide formyltransferase 1: purN (FA592_06155).
* 5'-Phosphoribosyl-N-formylglycinamide <=> 2-(Formamido)-N1-(5'-phosphoribosyl)acetamidine. ATP + 5'-Phosphoribosyl-N-formylglycinamide + L-Glutamine + H2O <=> ADP + Orthophosphate + 2-(Formamido)-N1-(5'-phosphoribosyl)acetamidine + L-Glutamate (R04463, EC 6.3.5.3). Catalysed by phosphoribosylformylglycinamidine synthase subunit PurS: purS (FA592_01365); phosphoribosylformylglycinamidine synthase subunit PurQ / glutaminase: purQ; phosphoribosylformylglycinamidine synthase subunit PurL: purL (FA592_01660).
* 2-(Formamido)-N1-(5'-phosphoribosyl)acetamidine <=> Aminoimidazole ribotide. ATP + 2-(Formamido)-N1-(5'-phosphoribosyl)acetamidine <=> ADP + Orthophosphate + Aminoimidazole ribotide (R04208, EC 6.3.3.1). Catalysed by phosphoribosylformylglycinamidine cyclo-ligase: FA592_07595.
* 5-Carboxyamino-1-(5-phospho-D-ribosyl)imidazole <=> 1-(5-Phospho-D-ribosyl)-5-amino-4-imidazolecarboxylate (R07405, EC 5.4.99.18). Catalysed by 5-(carboxyamino)imidazole ribonucleotide mutase: purE (FA592_02725).
* 1-(5-Phospho-D-ribosyl)-5-amino-4-imidazolecarboxylate <=> 1-(5'-Phosphoribosyl)-5-amino-4-(N-succinocarboxamide)-imidazole. ATP + 1-(5-Phospho-D-ribosyl)-5-amino-4-imidazolecarboxylate + L-Aspartate <=> ADP + Orthophosphate + 1-(5'-Phosphoribosyl)-5-amino-4-(N-succinocarboxamide)-imidazole (R04591, EC 6.3.2.6). Catalysed by phosphoribosylaminoimidazole-succinocarboxamide synthase: FA592_01360.
* 1-(5'-Phosphoribosyl)-5-amino-4-(N-succinocarboxamide)-imidazole <=> 1-(5'-Phosphoribosyl)-5-amino-4-imidazolecarboxamide. 1-(5'-Phosphoribosyl)-5-amino-4-(N-succinocarboxamide)-imidazole <=> Fumarate + 1-(5'-Phosphoribosyl)-5-amino-4-imidazolecarboxamide (R04559, EC 4.3.2.2). Catalysed by adenylosuccinate lyase: FA592_07510.
* 1-(5'-Phosphoribosyl)-5-amino-4-imidazolecarboxamide <=> 1-(5'-Phosphoribosyl)-5-formamido-4-imidazolecarboxamide. 10-Formyltetrahydrofolate + 1-(5'-Phosphoribosyl)-5-amino-4-imidazolecarboxamide <=> Tetrahydrofolate + 1-(5'-Phosphoribosyl)-5-formamido-4-imidazolecarboxamide (R04560, EC 2.1.2.3). Catalysed by phosphoribosylaminoimidazolecarboxamide formyltransferase / IMP cyclohydrolase: purH.
* 5'-Phosphoribosylglycinamide <=> 5'-Phosphoribosyl-N-formylglycinamide. Formate + ATP + 5'-Phosphoribosylglycinamide <=> ADP + Orthophosphate + 5'-Phosphoribosyl-N-formylglycinamide (R06974, EC 6.3.1.21). Catalysed by phosphoribosylglycinamide formyltransferase 2: purT (FA592_04570).
* 2-Octaprenyl-6-methoxy-1,4-benzoquinone <=> 2-Octaprenyl-3-methyl-6-methoxy-1,4-benzoquinone. 2-Octaprenyl-6-methoxy-1,4-benzoquinone + S-Adenosyl-L-methionine <=> 2-Octaprenyl-3-methyl-6-methoxy-1,4-benzoquinone + S-Adenosyl-L-homocysteine (R04990). Catalysed by demethylmenaquinone methyltransferase / 2-methoxy-6-polyprenyl-1,4-benzoquinol methylase: ubiE.
* UDP-glucose <=> D-Glucose 1-phosphate. UTP + D-Glucose 1-phosphate <=> Diphosphate + UDP-glucose (R00289, EC 2.7.7.9). Catalysed by UTP--glucose-1-phosphate uridylyltransferase: galU (FA592_07455).

## Other genes on the map
* plsX (FA592_08385): phosphate acyltransferase [K03621; EC 2.3.1.274]

This pathway is Biosynthesis of secondary metabolites - Sulfurospirillum diekertiae ACSTCE.
KEGG pathway sult01110

## Modules complete in this genome
* Valine/isoleucine biosynthesis, pyruvate => valine / 2-oxobutanoate => isoleucine (M00019)
* Cysteine biosynthesis, serine => cysteine (M00021)
* Shikimate pathway, phosphoenolpyruvate + erythrose-4P => chorismate (M00022)
* Tryptophan biosynthesis, chorismate => tryptophan (M00023)
* Histidine biosynthesis, PRPP => histidine (M00026)
* Pantothenate biosynthesis, valine/L-aspartate => pantothenate (M00119)
* Heme biosynthesis, plants and bacteria, glutamate => heme (M00121)
* Leucine biosynthesis, 2-oxoisovalerate => 2-oxoisocaproate (M00432)
* dTDP-L-Rha biosynthesis, Glc-1P => dTDP-L-Rha (M00793)
